# Ribosome - Streptomyces sp. S8
KEGG pathway strx03010
Organism: Streptomyces sp. S8 (Prokaryotes > Bacteria > Actinomycetota > Streptomyces)
Genes are placed on KEGG's reference pathway by orthology. The organism may not use every step.
Only part of this genome's gene assignments is listed here.
Class: Genetic Information Processing > Translation

Genes
A6E92_11655: 50S ribosomal protein L18 [K02881]
rpmJ (A6E92_11615): large subunit ribosomal protein L36 [K02919]
rpsA (A6E92_25215): small subunit ribosomal protein S1 [K02945]
A6E92_01270: 30S ribosomal protein S14 [K02954]
A6E92_11715: 30S ribosomal protein S19 [K02965]
